fatty acid elongation -- saturated in an organism or community that the file does not name
Subsystem of bin_141 (David-Lee86/min-com-choc), a genome-scale metabolic model of an organism or community that the file does not name. It holds 5 reactions and 6 genes.

1. 3-oxoacyl-[acyl-carrier protein] synthase (3-OXOACYL-ACP-SYNTH-RXN)
   a 2,3,4-saturated fatty acyl-[acp] + a malonyl-[acp] + H+ → a 3-oxoacyl-[acp] + CO2 + a soluble [acyl-carrier protein]  (cytosol)
   Genes: bin_141_contig5_681779_682837_-

2. (3R)-3-Hydroxyacyl-[acyl-carrier-protein]:NADP+ oxidoreductase (3-OXOACYL-ACP-REDUCT-RXN)
   a 3-oxoacyl-[acp] + NADPH + H+ → a (3R)-3-hydroxyacyl-[acyl-carrier protein] + NADP+  (cytosol)
   Genes: (bin_141_contig2_25165_25896_-) or (bin_141_contig5_683697_684440_-)

3. (3R)-3-hydroxyacyl-[acyl-carrier protein] hydro-lyase (trans-2-enoyl-[acyl-carrier protein]-forming) (3-HYDROXYDECANOYL-ACP-DEHYDR-RXN)
   a (3R)-3-hydroxyacyl-[acyl-carrier protein] → a trans-2-enoyl-[acyl-carrier protein] + H2O  (cytosol)
   Genes: bin_141_contig5_174768_175244_+

4. 2,3,4-saturated fatty acyl-[acp] dehydrogenase (ENOYL-ACP-REDUCT-NADPH-RXN)
   NADPH + a trans-2-enoyl-[acyl-carrier protein] + H+ → a 2,3,4-saturated fatty acyl-[acp] + NADP+  (cytosol)
   Genes: bin_141_contig5_660708_661547_+

5. 2,3,4-saturated-fatty-acid-[acp] reductase (ENOYL-ACP-REDUCT-NADH-RXN)
   a trans-2-enoyl-[acyl-carrier protein] + NADH + H+ → a 2,3,4-saturated fatty acyl-[acp] + NAD+  (cytosol)
   Genes: (bin_141_contig5_660708_661547_+) or (bin_141_contig5_637722_638705_+)